One subsystem of Path2Models BMID000000142705, a genome-scale metabolic model of Bifidobacterium longum subsp. longum F8: 4 reactions and 2 genes.
The model assigns no subsystems; reactions are grouped by the KEGG pathway of their KEGG reaction, so a group may be only a fragment of its pathway. Arrows are two-way because the pipeline did not curate directions.

1. D-glyceraldehyde-3-phosphate aldose-ketose-isomerase, EC 5.3.1.1
   glycerone phosphate <=> D-glyceraldehyde 3-phosphate  (intracellular)
   Genes: BIL_09280

2. 1D-myo-Inositol 3-phosphate phosphohydrolase, EC 3.1.3.25
   H2O + 1D-myo-inositol 3-phosphate(2-) <=> myo-inositol + phosphate  (intracellular)
   Genes: BIL_01820

3. 1D-myo-Inositol 4-phosphate phosphohydrolase, EC 3.1.3.25
   H2O + 1D-myo-inositol 4-phosphate(2-) <=> myo-inositol + phosphate  (intracellular)
   Genes: BIL_01820

4. 1D-myo-Inositol 1-phosphate phosphohydrolase, EC 3.1.3.25
   H2O + 1D-myo-inositol 1-phosphate(2-) <=> myo-inositol + phosphate  (intracellular)
   Genes: BIL_01820

Subsystem: Inositol phosphate metabolism